Terpenoid backbone biosynthesis in [Clostridium] sp. 28 12 & CAG:356 (metagenomic species pangenome msp_0757)
Subsystem of Gut microbiome atlas model msp_0757, a genome-scale metabolic model of [Clostridium] sp. 28 12 & CAG:356 (metagenomic species pangenome msp_0757). It holds 13 reactions.
The model file names no subsystems; reactions are grouped by the subsystem or pathway that their identifiers have in BiGG, VMH, KEGG or MetaCyc, so a group may be only a fragment of its pathway.

1. (R)-Mevalonate:NAD+ oxidoreductase (CoA-acetylating) (rxn01500), EC 1.1.1.88
   2 NAD + CoA + Mevalonic acid <=> 2 NADH + 2 H+ + HMG-CoA  (cytosol)

2. ATP:(R)-5-phosphomevalonate phosphotransferase (rxn02322), EC 2.7.4.2
   ATP + 5-phosphomevalonate <=> ADP + 5-diphosphomevalonate  (cytosol)

3. ATP:(R)-5-diphosphomevalonate carboxy-lyase (dehydrating) (rxn00829), EC 4.1.1.33
   ATP + 5-diphosphomevalonate => ADP + Phosphate + CO2 + Isopentenyldiphosphate  (cytosol)

4. Isopentenyl-diphosphate delta3-delta2-isomerase (rxn00830), EC 5.3.3.2
   Isopentenyldiphosphate <=> DMAPP  (cytosol)

5. Dimethylallyl-diphosphate:isopentenyl-diphosphate (rxn01213), EC 2.5.1.1, 2.5.1.10, 2.5.1.29
   Isopentenyldiphosphate + DMAPP => PPi + Geranyldiphosphate  (cytosol)

6. Geranyl-diphosphate:isopentenyl-diphosphate geranyltrans-transferase (rxn01466), EC 2.5.1.1, 2.5.1.10, 2.5.1.29
   Isopentenyldiphosphate + Geranyldiphosphate => PPi + Farnesyldiphosphate  (cytosol)

7. Hexaprenyl-pyrophosphate-synthase (rxn13477), EC 2.5.1.83
   3 Isopentenyldiphosphate + Farnesyldiphosphate => 3 PPi + all-trans-Hexaprenyl diphosphate  (cytosol)

8. di-trans,poly-cis-Decaprenyl-diphosphate:isopentenyl-diphosphate (rxn04308), EC 2.5.1.31
   7 Isopentenyldiphosphate + trans,trans,cis-Geranylgeranyl diphosphate => 7 PPi + Bactoprenyl diphosphate  (cytosol)

9. CTP: 2-C-Methyl-D-erythritol 4-phosphate cytidylyltransferase (rxn03907), EC 2.7.7.60
   CTP + 2-C-methyl-D-erythritol4-phosphate <=> PPi + 4--cytidine5-diphospho-2-C-methyl-D-erythritol  (cytosol)

10. 2-Phospho-4-(cytidine 5'-diphospho)-2-C-methyl-D-erythritol (rxn03910), EC 4.6.1.12
   CMP + 2-C-methyl-D-erythritol2-4-cyclodiphosphate => 2-phospho-4--cytidine5-diphospho-2-C-methyl-D-erythritol  (cytosol)

11. 1-Deoxy-D-xylulose-5-phosphate isomeroreductase (rxn03958), EC 1.1.1.267
   NADP + 2-C-methyl-D-erythritol4-phosphate <=> NADPH + H+ + 1-deoxy-D-xylulose5-phosphate  (cytosol)

12. isopentenyl-diphosphate:NAD(P)+ oxidoreductase (rxn04113), EC 1.17.1.2
   NADPH + H+ + 1-Hydroxy-2-methyl-2-butenyl 4-diphosphate => H2O + NADP + Isopentenyldiphosphate  (cytosol)

13. 1-hydroxy-2-methyl-2-(E)-butenyl 4-diphosphate reductase (dmpp) (rxn08352), EC 1.17.1.2
   NADH + H+ + 1-Hydroxy-2-methyl-2-butenyl 4-diphosphate => H2O + NAD + DMAPP  (cytosol)